450.90 (emmamglass/PATHGENN): D-Alanine metabolism
Organism: Legionella longbeachae
3 reactions and 6 genes.
The model file names no subsystems; reactions are grouped by the subsystem or pathway that their identifiers have in BiGG, VMH, KEGG or MetaCyc, so a group may be only a fragment of its pathway.
Gene identifiers with a prefix, such as llo:LLO_0836, appear to be sequence matches in KEGG and can belong to other species.

reaction | equation | compartment | EC | gene rule | PMID
ALAR | L-Alanine <-> D-Alanine | cytosol | 5.1.1.1 | llo:LLO_0836 or plut:EI981_13645 | -
D-Alanine:poly(ribitol phosphate) ligase (AMP-forming) | (Ribitol phosphate)n + ATP + D-Alanine <-> O-D-Alanyl-poly(ribitol phosphate) + PPi + AMP + H+ | cytosol | 6.1.1.13 | lsh:CAB17_18365 or tab:CIG75_06645 | -
ALAALAr | ATP + 2 D-Alanine -> ADP + Phosphate + H+ + Ala-Ala | cytosol | 6.3.2.4 | llo:LLO_2754 or gme:Gmet_0415 | -